Organism: Homo sapiens

Pathways:
De Novo Triacylglycerol Biosynthesis TG(20:4(5Z,8Z,11Z,14Z)/22:5(4Z,7Z,10Z,13Z,16Z)/22:6(4Z,7Z,10Z,13Z,16Z,19Z)) (SMP24914); De Novo Triacylglycerol Biosynthesis TG(20:4(5Z,8Z,11Z,14Z)/22:5(7Z,10Z,13Z,16Z,19Z)/18:3(9Z,12Z,15Z)) (SMP24959); De Novo Triacylglycerol Biosynthesis TG(20:4(5Z,8Z,11Z,14Z)/22:5(7Z,10Z,13Z,16Z,19Z)/18:4(6Z,9Z,12Z,15Z)) (SMP24960); De Novo Triacylglycerol Biosynthesis TG(20:4(5Z,8Z,11Z,14Z)/22:5(7Z,10Z,13Z,16Z,19Z)/20:4(5Z,8Z,11Z,14Z)) (SMP24955); De Novo Triacylglycerol Biosynthesis TG(20:4(5Z,8Z,11Z,14Z)/22:5(7Z,10Z,13Z,16Z,19Z)/20:4(8Z,11Z,14Z,17Z)) (SMP24961); De Novo Triacylglycerol Biosynthesis TG(20:4(5Z,8Z,11Z,14Z)/22:5(7Z,10Z,13Z,16Z,19Z)/20:5(5Z,8Z,11Z,14Z,17Z)) (SMP24962); De Novo Triacylglycerol Biosynthesis TG(20:4(5Z,8Z,11Z,14Z)/22:5(7Z,10Z,13Z,16Z,19Z)/22:2(13Z,16Z)) (SMP24956); De Novo Triacylglycerol Biosynthesis TG(20:4(5Z,8Z,11Z,14Z)/22:5(7Z,10Z,13Z,16Z,19Z)/22:4(7Z,10Z,13Z,16Z)) (SMP24957); De Novo Triacylglycerol Biosynthesis TG(20:4(5Z,8Z,11Z,14Z)/22:5(7Z,10Z,13Z,16Z,19Z)/22:5(4Z,7Z,10Z,13Z,16Z)) (SMP24958); De Novo Triacylglycerol Biosynthesis TG(20:4(5Z,8Z,11Z,14Z)/22:5(7Z,10Z,13Z,16Z,19Z)/22:5(7Z,10Z,13Z,16Z,19Z)) (SMP24963); De Novo Triacylglycerol Biosynthesis TG(20:4(5Z,8Z,11Z,14Z)/22:5(7Z,10Z,13Z,16Z,19Z)/22:6(4Z,7Z,10Z,13Z,16Z,19Z)) (SMP24964); De Novo Triacylglycerol Biosynthesis TG(20:4(5Z,8Z,11Z,14Z)/22:6(4Z,7Z,10Z,13Z,16Z,19Z)/18:3(9Z,12Z,15Z)) (SMP24969); De Novo Triacylglycerol Biosynthesis TG(20:4(5Z,8Z,11Z,14Z)/22:6(4Z,7Z,10Z,13Z,16Z,19Z)/18:4(6Z,9Z,12Z,15Z)) (SMP24970); De Novo Triacylglycerol Biosynthesis TG(20:4(5Z,8Z,11Z,14Z)/22:6(4Z,7Z,10Z,13Z,16Z,19Z)/20:4(5Z,8Z,11Z,14Z)) (SMP24965); De Novo Triacylglycerol Biosynthesis TG(20:4(5Z,8Z,11Z,14Z)/22:6(4Z,7Z,10Z,13Z,16Z,19Z)/20:4(8Z,11Z,14Z,17Z)) (SMP24971); De Novo Triacylglycerol Biosynthesis TG(20:4(5Z,8Z,11Z,14Z)/22:6(4Z,7Z,10Z,13Z,16Z,19Z)/20:5(5Z,8Z,11Z,14Z,17Z)) (SMP24972); De Novo Triacylglycerol Biosynthesis TG(20:4(5Z,8Z,11Z,14Z)/22:6(4Z,7Z,10Z,13Z,16Z,19Z)/22:2(13Z,16Z)) (SMP24966); De Novo Triacylglycerol Biosynthesis TG(20:4(5Z,8Z,11Z,14Z)/22:6(4Z,7Z,10Z,13Z,16Z,19Z)/22:4(7Z,10Z,13Z,16Z)) (SMP24967); De Novo Triacylglycerol Biosynthesis TG(20:4(5Z,8Z,11Z,14Z)/22:6(4Z,7Z,10Z,13Z,16Z,19Z)/22:5(4Z,7Z,10Z,13Z,16Z)) (SMP24968); De Novo Triacylglycerol Biosynthesis TG(20:4(5Z,8Z,11Z,14Z)/22:6(4Z,7Z,10Z,13Z,16Z,19Z)/22:5(7Z,10Z,13Z,16Z,19Z)) (SMP24973); De Novo Triacylglycerol Biosynthesis TG(20:4(5Z,8Z,11Z,14Z)/22:6(4Z,7Z,10Z,13Z,16Z,19Z)/22:6(4Z,7Z,10Z,13Z,16Z,19Z)) (SMP24974); De Novo Triacylglycerol Biosynthesis TG(20:4(5Z,8Z,11Z,14Z)/24:0/18:3(9Z,12Z,15Z)) (SMP24780); De Novo Triacylglycerol Biosynthesis TG(20:4(5Z,8Z,11Z,14Z)/24:0/18:4(6Z,9Z,12Z,15Z)) (SMP24781); De Novo Triacylglycerol Biosynthesis TG(20:4(5Z,8Z,11Z,14Z)/24:0/20:4(5Z,8Z,11Z,14Z)) (SMP24776); De Novo Triacylglycerol Biosynthesis TG(20:4(5Z,8Z,11Z,14Z)/24:0/20:4(8Z,11Z,14Z,17Z)) (SMP24782); De Novo Triacylglycerol Biosynthesis TG(20:4(5Z,8Z,11Z,14Z)/24:0/20:5(5Z,8Z,11Z,14Z,17Z)) (SMP24784); De Novo Triacylglycerol Biosynthesis TG(20:4(5Z,8Z,11Z,14Z)/24:0/22:2(13Z,16Z)) (SMP24777); De Novo Triacylglycerol Biosynthesis TG(20:4(5Z,8Z,11Z,14Z)/24:0/22:4(7Z,10Z,13Z,16Z)) (SMP24778); De Novo Triacylglycerol Biosynthesis TG(20:4(5Z,8Z,11Z,14Z)/24:0/22:5(4Z,7Z,10Z,13Z,16Z)) (SMP24779); De Novo Triacylglycerol Biosynthesis TG(20:4(5Z,8Z,11Z,14Z)/24:0/22:5(7Z,10Z,13Z,16Z,19Z)) (SMP24785); De Novo Triacylglycerol Biosynthesis TG(20:4(5Z,8Z,11Z,14Z)/24:0/22:6(4Z,7Z,10Z,13Z,16Z,19Z)) (SMP24786); De Novo Triacylglycerol Biosynthesis TG(20:4(5Z,8Z,11Z,14Z)/24:1(15Z)/18:3(9Z,12Z,15Z)) (SMP24856); De Novo Triacylglycerol Biosynthesis TG(20:4(5Z,8Z,11Z,14Z)/24:1(15Z)/18:4(6Z,9Z,12Z,15Z)) (SMP24857); De Novo Triacylglycerol Biosynthesis TG(20:4(5Z,8Z,11Z,14Z)/24:1(15Z)/20:4(5Z,8Z,11Z,14Z)) (SMP24852); De Novo Triacylglycerol Biosynthesis TG(20:4(5Z,8Z,11Z,14Z)/24:1(15Z)/20:4(8Z,11Z,14Z,17Z)) (SMP24858); De Novo Triacylglycerol Biosynthesis TG(20:4(5Z,8Z,11Z,14Z)/24:1(15Z)/20:5(5Z,8Z,11Z,14Z,17Z)) (SMP24859); De Novo Triacylglycerol Biosynthesis TG(20:4(5Z,8Z,11Z,14Z)/24:1(15Z)/22:2(13Z,16Z)) (SMP24853); De Novo Triacylglycerol Biosynthesis TG(20:4(5Z,8Z,11Z,14Z)/24:1(15Z)/22:4(7Z,10Z,13Z,16Z)) (SMP24854); De Novo Triacylglycerol Biosynthesis TG(20:4(5Z,8Z,11Z,14Z)/24:1(15Z)/22:5(4Z,7Z,10Z,13Z,16Z)) (SMP24855); De Novo Triacylglycerol Biosynthesis TG(20:4(5Z,8Z,11Z,14Z)/24:1(15Z)/22:5(7Z,10Z,13Z,16Z,19Z)) (SMP24860); De Novo Triacylglycerol Biosynthesis TG(20:4(5Z,8Z,11Z,14Z)/24:1(15Z)/22:6(4Z,7Z,10Z,13Z,16Z,19Z)) (SMP24861); De Novo Triacylglycerol Biosynthesis TG(20:4(8Z,11Z,14Z,17Z)/14:0/20:4(8Z,11Z,14Z,17Z)) (SMP25903); De Novo Triacylglycerol Biosynthesis TG(20:4(8Z,11Z,14Z,17Z)/14:0/20:5(5Z,8Z,11Z,14Z,17Z)) (SMP25904); De Novo Triacylglycerol Biosynthesis TG(20:4(8Z,11Z,14Z,17Z)/14:0/22:5(7Z,10Z,13Z,16Z,19Z)) (SMP25905); De Novo Triacylglycerol Biosynthesis TG(20:4(8Z,11Z,14Z,17Z)/14:0/22:6(4Z,7Z,10Z,13Z,16Z,19Z)) (SMP25906); De Novo Triacylglycerol Biosynthesis TG(20:4(8Z,11Z,14Z,17Z)/14:1(9Z)/20:4(8Z,11Z,14Z,17Z)) (SMP25931); De Novo Triacylglycerol Biosynthesis TG(20:4(8Z,11Z,14Z,17Z)/14:1(9Z)/20:5(5Z,8Z,11Z,14Z,17Z)) (SMP25932); De Novo Triacylglycerol Biosynthesis TG(20:4(8Z,11Z,14Z,17Z)/14:1(9Z)/22:5(7Z,10Z,13Z,16Z,19Z)) (SMP25933); De Novo Triacylglycerol Biosynthesis TG(20:4(8Z,11Z,14Z,17Z)/14:1(9Z)/22:6(4Z,7Z,10Z,13Z,16Z,19Z)) (SMP25934); De Novo Triacylglycerol Biosynthesis TG(20:4(8Z,11Z,14Z,17Z)/15:0/20:4(8Z,11Z,14Z,17Z)) (SMP25907); De Novo Triacylglycerol Biosynthesis TG(20:4(8Z,11Z,14Z,17Z)/15:0/20:5(5Z,8Z,11Z,14Z,17Z)) (SMP25908); De Novo Triacylglycerol Biosynthesis TG(20:4(8Z,11Z,14Z,17Z)/15:0/22:5(7Z,10Z,13Z,16Z,19Z)) (SMP25909); De Novo Triacylglycerol Biosynthesis TG(20:4(8Z,11Z,14Z,17Z)/15:0/22:6(4Z,7Z,10Z,13Z,16Z,19Z)) (SMP25910); De Novo Triacylglycerol Biosynthesis TG(20:4(8Z,11Z,14Z,17Z)/16:0/20:4(8Z,11Z,14Z,17Z)) (SMP25911); De Novo Triacylglycerol Biosynthesis TG(20:4(8Z,11Z,14Z,17Z)/16:0/20:5(5Z,8Z,11Z,14Z,17Z)) (SMP25912); De Novo Triacylglycerol Biosynthesis TG(20:4(8Z,11Z,14Z,17Z)/16:0/22:5(7Z,10Z,13Z,16Z,19Z)) (SMP25913); De Novo Triacylglycerol Biosynthesis TG(20:4(8Z,11Z,14Z,17Z)/16:0/22:6(4Z,7Z,10Z,13Z,16Z,19Z)) (SMP25914); De Novo Triacylglycerol Biosynthesis TG(20:4(8Z,11Z,14Z,17Z)/16:1(9Z)/20:4(8Z,11Z,14Z,17Z)) (SMP25935); De Novo Triacylglycerol Biosynthesis TG(20:4(8Z,11Z,14Z,17Z)/16:1(9Z)/20:5(5Z,8Z,11Z,14Z,17Z)) (SMP25936); De Novo Triacylglycerol Biosynthesis TG(20:4(8Z,11Z,14Z,17Z)/16:1(9Z)/22:5(7Z,10Z,13Z,16Z,19Z)) (SMP25937); De Novo Triacylglycerol Biosynthesis TG(20:4(8Z,11Z,14Z,17Z)/16:1(9Z)/22:6(4Z,7Z,10Z,13Z,16Z,19Z)) (SMP25938); De Novo Triacylglycerol Biosynthesis TG(20:4(8Z,11Z,14Z,17Z)/18:0/20:4(8Z,11Z,14Z,17Z)) (SMP25915); De Novo Triacylglycerol Biosynthesis TG(20:4(8Z,11Z,14Z,17Z)/18:0/20:5(5Z,8Z,11Z,14Z,17Z)) (SMP25916); De Novo Triacylglycerol Biosynthesis TG(20:4(8Z,11Z,14Z,17Z)/18:0/22:5(7Z,10Z,13Z,16Z,19Z)) (SMP25917); De Novo Triacylglycerol Biosynthesis TG(20:4(8Z,11Z,14Z,17Z)/18:0/22:6(4Z,7Z,10Z,13Z,16Z,19Z)) (SMP25918); De Novo Triacylglycerol Biosynthesis TG(20:4(8Z,11Z,14Z,17Z)/18:1(11Z)/20:4(8Z,11Z,14Z,17Z)) (SMP25939); De Novo Triacylglycerol Biosynthesis TG(20:4(8Z,11Z,14Z,17Z)/18:1(11Z)/20:5(5Z,8Z,11Z,14Z,17Z)) (SMP25940); De Novo Triacylglycerol Biosynthesis TG(20:4(8Z,11Z,14Z,17Z)/18:1(11Z)/22:5(7Z,10Z,13Z,16Z,19Z)) (SMP25941); De Novo Triacylglycerol Biosynthesis TG(20:4(8Z,11Z,14Z,17Z)/18:1(11Z)/22:6(4Z,7Z,10Z,13Z,16Z,19Z)) (SMP25942); De Novo Triacylglycerol Biosynthesis TG(20:4(8Z,11Z,14Z,17Z)/18:1(9Z)/20:4(8Z,11Z,14Z,17Z)) (SMP25943); De Novo Triacylglycerol Biosynthesis TG(20:4(8Z,11Z,14Z,17Z)/18:1(9Z)/20:5(5Z,8Z,11Z,14Z,17Z)) (SMP25944); De Novo Triacylglycerol Biosynthesis TG(20:4(8Z,11Z,14Z,17Z)/18:1(9Z)/22:5(7Z,10Z,13Z,16Z,19Z)) (SMP25945); De Novo Triacylglycerol Biosynthesis TG(20:4(8Z,11Z,14Z,17Z)/18:1(9Z)/22:6(4Z,7Z,10Z,13Z,16Z,19Z)) (SMP25946); De Novo Triacylglycerol Biosynthesis TG(20:4(8Z,11Z,14Z,17Z)/18:2(9Z,12Z)/20:4(8Z,11Z,14Z,17Z)) (SMP25963); De Novo Triacylglycerol Biosynthesis TG(20:4(8Z,11Z,14Z,17Z)/18:2(9Z,12Z)/20:5(5Z,8Z,11Z,14Z,17Z)) (SMP25964); De Novo Triacylglycerol Biosynthesis TG(20:4(8Z,11Z,14Z,17Z)/18:2(9Z,12Z)/22:5(7Z,10Z,13Z,16Z,19Z)) (SMP25965); De Novo Triacylglycerol Biosynthesis TG(20:4(8Z,11Z,14Z,17Z)/18:2(9Z,12Z)/22:6(4Z,7Z,10Z,13Z,16Z,19Z)) (SMP25966); De Novo Triacylglycerol Biosynthesis TG(20:4(8Z,11Z,14Z,17Z)/18:3(6Z,9Z,12Z)/20:4(8Z,11Z,14Z,17Z)) (SMP25967); De Novo Triacylglycerol Biosynthesis TG(20:4(8Z,11Z,14Z,17Z)/18:3(6Z,9Z,12Z)/20:5(5Z,8Z,11Z,14Z,17Z)) (SMP25968); De Novo Triacylglycerol Biosynthesis TG(20:4(8Z,11Z,14Z,17Z)/18:3(6Z,9Z,12Z)/22:5(7Z,10Z,13Z,16Z,19Z)) (SMP25969); De Novo Triacylglycerol Biosynthesis TG(20:4(8Z,11Z,14Z,17Z)/18:3(6Z,9Z,12Z)/22:6(4Z,7Z,10Z,13Z,16Z,19Z)) (SMP25970); De Novo Triacylglycerol Biosynthesis TG(20:4(8Z,11Z,14Z,17Z)/18:3(9Z,12Z,15Z)/20:4(8Z,11Z,14Z,17Z)) (SMP25987); De Novo Triacylglycerol Biosynthesis TG(20:4(8Z,11Z,14Z,17Z)/18:3(9Z,12Z,15Z)/20:5(5Z,8Z,11Z,14Z,17Z)) (SMP25988); De Novo Triacylglycerol Biosynthesis TG(20:4(8Z,11Z,14Z,17Z)/18:3(9Z,12Z,15Z)/22:5(7Z,10Z,13Z,16Z,19Z)) (SMP25989); De Novo Triacylglycerol Biosynthesis TG(20:4(8Z,11Z,14Z,17Z)/18:3(9Z,12Z,15Z)/22:6(4Z,7Z,10Z,13Z,16Z,19Z)) (SMP25990); De Novo Triacylglycerol Biosynthesis TG(20:4(8Z,11Z,14Z,17Z)/18:4(6Z,9Z,12Z,15Z)/20:4(8Z,11Z,14Z,17Z)) (SMP25991); De Novo Triacylglycerol Biosynthesis TG(20:4(8Z,11Z,14Z,17Z)/18:4(6Z,9Z,12Z,15Z)/20:5(5Z,8Z,11Z,14Z,17Z)) (SMP25992); De Novo Triacylglycerol Biosynthesis TG(20:4(8Z,11Z,14Z,17Z)/18:4(6Z,9Z,12Z,15Z)/22:5(7Z,10Z,13Z,16Z,19Z)) (SMP25993); De Novo Triacylglycerol Biosynthesis TG(20:4(8Z,11Z,14Z,17Z)/18:4(6Z,9Z,12Z,15Z)/22:6(4Z,7Z,10Z,13Z,16Z,19Z)) (SMP25994); De Novo Triacylglycerol Biosynthesis TG(20:4(8Z,11Z,14Z,17Z)/20:0/20:4(8Z,11Z,14Z,17Z)) (SMP25919); De Novo Triacylglycerol Biosynthesis TG(20:4(8Z,11Z,14Z,17Z)/20:0/20:5(5Z,8Z,11Z,14Z,17Z)) (SMP25920); De Novo Triacylglycerol Biosynthesis TG(20:4(8Z,11Z,14Z,17Z)/20:0/22:5(7Z,10Z,13Z,16Z,19Z)) (SMP25921); De Novo Triacylglycerol Biosynthesis TG(20:4(8Z,11Z,14Z,17Z)/20:0/22:6(4Z,7Z,10Z,13Z,16Z,19Z)) (SMP25922); De Novo Triacylglycerol Biosynthesis TG(20:4(8Z,11Z,14Z,17Z)/20:1(11Z)/20:4(8Z,11Z,14Z,17Z)) (SMP25947); De Novo Triacylglycerol Biosynthesis TG(20:4(8Z,11Z,14Z,17Z)/20:1(11Z)/20:5(5Z,8Z,11Z,14Z,17Z)) (SMP25948); De Novo Triacylglycerol Biosynthesis TG(20:4(8Z,11Z,14Z,17Z)/20:1(11Z)/22:5(7Z,10Z,13Z,16Z,19Z)) (SMP25949); De Novo Triacylglycerol Biosynthesis TG(20:4(8Z,11Z,14Z,17Z)/20:1(11Z)/22:6(4Z,7Z,10Z,13Z,16Z,19Z)) (SMP25950); De Novo Triacylglycerol Biosynthesis TG(20:4(8Z,11Z,14Z,17Z)/20:2(11Z,14Z)/20:4(8Z,11Z,14Z,17Z)) (SMP35283); De Novo Triacylglycerol Biosynthesis TG(20:4(8Z,11Z,14Z,17Z)/20:2(11Z,14Z)/20:5(5Z,8Z,11Z,14Z,17Z)) (SMP35284); De Novo Triacylglycerol Biosynthesis TG(20:4(8Z,11Z,14Z,17Z)/20:2(11Z,14Z)/22:5(7Z,10Z,13Z,16Z,19Z)) (SMP35285); De Novo Triacylglycerol Biosynthesis TG(20:4(8Z,11Z,14Z,17Z)/20:2(11Z,14Z)/22:6(4Z,7Z,10Z,13Z,16Z,19Z)) (SMP35286); De Novo Triacylglycerol Biosynthesis TG(20:4(8Z,11Z,14Z,17Z)/20:3(5Z,8Z,11Z)/20:4(8Z,11Z,14Z,17Z)) (SMP25951); De Novo Triacylglycerol Biosynthesis TG(20:4(8Z,11Z,14Z,17Z)/20:3(5Z,8Z,11Z)/20:5(5Z,8Z,11Z,14Z,17Z)) (SMP25952); De Novo Triacylglycerol Biosynthesis TG(20:4(8Z,11Z,14Z,17Z)/20:3(5Z,8Z,11Z)/22:5(7Z,10Z,13Z,16Z,19Z)) (SMP25953); De Novo Triacylglycerol Biosynthesis TG(20:4(8Z,11Z,14Z,17Z)/20:3(5Z,8Z,11Z)/22:6(4Z,7Z,10Z,13Z,16Z,19Z)) (SMP25954); De Novo Triacylglycerol Biosynthesis TG(20:4(8Z,11Z,14Z,17Z)/20:3(8Z,11Z,14Z)/20:4(8Z,11Z,14Z,17Z)) (SMP35287); De Novo Triacylglycerol Biosynthesis TG(20:4(8Z,11Z,14Z,17Z)/20:3(8Z,11Z,14Z)/20:5(5Z,8Z,11Z,14Z,17Z)) (SMP35288); De Novo Triacylglycerol Biosynthesis TG(20:4(8Z,11Z,14Z,17Z)/20:3(8Z,11Z,14Z)/22:5(7Z,10Z,13Z,16Z,19Z)) (SMP35289); De Novo Triacylglycerol Biosynthesis TG(20:4(8Z,11Z,14Z,17Z)/20:3(8Z,11Z,14Z)/22:6(4Z,7Z,10Z,13Z,16Z,19Z)) (SMP35290); De Novo Triacylglycerol Biosynthesis TG(20:4(8Z,11Z,14Z,17Z)/20:4(5Z,8Z,11Z,14Z)/20:4(8Z,11Z,14Z,17Z)) (SMP25971); De Novo Triacylglycerol Biosynthesis TG(20:4(8Z,11Z,14Z,17Z)/20:4(5Z,8Z,11Z,14Z)/20:5(5Z,8Z,11Z,14Z,17Z)) (SMP25972); De Novo Triacylglycerol Biosynthesis TG(20:4(8Z,11Z,14Z,17Z)/20:4(5Z,8Z,11Z,14Z)/22:5(7Z,10Z,13Z,16Z,19Z)) (SMP25973); De Novo Triacylglycerol Biosynthesis TG(20:4(8Z,11Z,14Z,17Z)/20:4(5Z,8Z,11Z,14Z)/22:6(4Z,7Z,10Z,13Z,16Z,19Z)) (SMP25974); De Novo Triacylglycerol Biosynthesis TG(20:4(8Z,11Z,14Z,17Z)/20:4(8Z,11Z,14Z,17Z)/20:4(8Z,11Z,14Z,17Z)) (SMP25995); De Novo Triacylglycerol Biosynthesis TG(20:4(8Z,11Z,14Z,17Z)/20:4(8Z,11Z,14Z,17Z)/20:5(5Z,8Z,11Z,14Z,17Z)) (SMP25996); De Novo Triacylglycerol Biosynthesis TG(20:4(8Z,11Z,14Z,17Z)/20:4(8Z,11Z,14Z,17Z)/22:5(7Z,10Z,13Z,16Z,19Z)) (SMP25997); De Novo Triacylglycerol Biosynthesis TG(20:4(8Z,11Z,14Z,17Z)/20:4(8Z,11Z,14Z,17Z)/22:6(4Z,7Z,10Z,13Z,16Z,19Z)) (SMP25998); De Novo Triacylglycerol Biosynthesis TG(20:4(8Z,11Z,14Z,17Z)/20:5(5Z,8Z,11Z,14Z,17Z)/20:4(8Z,11Z,14Z,17Z)) (SMP25999); De Novo Triacylglycerol Biosynthesis TG(20:4(8Z,11Z,14Z,17Z)/20:5(5Z,8Z,11Z,14Z,17Z)/20:5(5Z,8Z,11Z,14Z,17Z)) (SMP26000); De Novo Triacylglycerol Biosynthesis TG(20:4(8Z,11Z,14Z,17Z)/20:5(5Z,8Z,11Z,14Z,17Z)/22:5(7Z,10Z,13Z,16Z,19Z)) (SMP26001); De Novo Triacylglycerol Biosynthesis TG(20:4(8Z,11Z,14Z,17Z)/20:5(5Z,8Z,11Z,14Z,17Z)/22:6(4Z,7Z,10Z,13Z,16Z,19Z)) (SMP26002); De Novo Triacylglycerol Biosynthesis TG(20:4(8Z,11Z,14Z,17Z)/22:0/20:4(8Z,11Z,14Z,17Z)) (SMP25923); De Novo Triacylglycerol Biosynthesis TG(20:4(8Z,11Z,14Z,17Z)/22:0/20:5(5Z,8Z,11Z,14Z,17Z)) (SMP25924); De Novo Triacylglycerol Biosynthesis TG(20:4(8Z,11Z,14Z,17Z)/22:0/22:5(7Z,10Z,13Z,16Z,19Z)) (SMP25925); De Novo Triacylglycerol Biosynthesis TG(20:4(8Z,11Z,14Z,17Z)/22:0/22:6(4Z,7Z,10Z,13Z,16Z,19Z)) (SMP25926); De Novo Triacylglycerol Biosynthesis TG(20:4(8Z,11Z,14Z,17Z)/22:1(13Z)/20:4(8Z,11Z,14Z,17Z)) (SMP25955); De Novo Triacylglycerol Biosynthesis TG(20:4(8Z,11Z,14Z,17Z)/22:1(13Z)/20:5(5Z,8Z,11Z,14Z,17Z)) (SMP25956); De Novo Triacylglycerol Biosynthesis TG(20:4(8Z,11Z,14Z,17Z)/22:1(13Z)/22:5(7Z,10Z,13Z,16Z,19Z)) (SMP25957); De Novo Triacylglycerol Biosynthesis TG(20:4(8Z,11Z,14Z,17Z)/22:1(13Z)/22:6(4Z,7Z,10Z,13Z,16Z,19Z)) (SMP25958); De Novo Triacylglycerol Biosynthesis TG(20:4(8Z,11Z,14Z,17Z)/22:2(13Z,16Z)/20:4(8Z,11Z,14Z,17Z)) (SMP25975); De Novo Triacylglycerol Biosynthesis TG(20:4(8Z,11Z,14Z,17Z)/22:2(13Z,16Z)/20:5(5Z,8Z,11Z,14Z,17Z)) (SMP25976); De Novo Triacylglycerol Biosynthesis TG(20:4(8Z,11Z,14Z,17Z)/22:2(13Z,16Z)/22:5(7Z,10Z,13Z,16Z,19Z)) (SMP25977); De Novo Triacylglycerol Biosynthesis TG(20:4(8Z,11Z,14Z,17Z)/22:2(13Z,16Z)/22:6(4Z,7Z,10Z,13Z,16Z,19Z)) (SMP25978); De Novo Triacylglycerol Biosynthesis TG(20:4(8Z,11Z,14Z,17Z)/22:4(7Z,10Z,13Z,16Z)/20:4(8Z,11Z,14Z,17Z)) (SMP25979); De Novo Triacylglycerol Biosynthesis TG(20:4(8Z,11Z,14Z,17Z)/22:4(7Z,10Z,13Z,16Z)/20:5(5Z,8Z,11Z,14Z,17Z)) (SMP25980); De Novo Triacylglycerol Biosynthesis TG(20:4(8Z,11Z,14Z,17Z)/22:4(7Z,10Z,13Z,16Z)/22:5(7Z,10Z,13Z,16Z,19Z)) (SMP25981); De Novo Triacylglycerol Biosynthesis TG(20:4(8Z,11Z,14Z,17Z)/22:4(7Z,10Z,13Z,16Z)/22:6(4Z,7Z,10Z,13Z,16Z,19Z)) (SMP25982); De Novo Triacylglycerol Biosynthesis TG(20:4(8Z,11Z,14Z,17Z)/22:5(4Z,7Z,10Z,13Z,16Z)/20:4(8Z,11Z,14Z,17Z)) (SMP25983); De Novo Triacylglycerol Biosynthesis TG(20:4(8Z,11Z,14Z,17Z)/22:5(4Z,7Z,10Z,13Z,16Z)/20:5(5Z,8Z,11Z,14Z,17Z)) (SMP25984); De Novo Triacylglycerol Biosynthesis TG(20:4(8Z,11Z,14Z,17Z)/22:5(4Z,7Z,10Z,13Z,16Z)/22:5(7Z,10Z,13Z,16Z,19Z)) (SMP25985); De Novo Triacylglycerol Biosynthesis TG(20:4(8Z,11Z,14Z,17Z)/22:5(4Z,7Z,10Z,13Z,16Z)/22:6(4Z,7Z,10Z,13Z,16Z,19Z)) (SMP25986); De Novo Triacylglycerol Biosynthesis TG(20:4(8Z,11Z,14Z,17Z)/22:5(7Z,10Z,13Z,16Z,19Z)/20:4(8Z,11Z,14Z,17Z)) (SMP26003); De Novo Triacylglycerol Biosynthesis TG(20:4(8Z,11Z,14Z,17Z)/22:5(7Z,10Z,13Z,16Z,19Z)/20:5(5Z,8Z,11Z,14Z,17Z)) (SMP26004); De Novo Triacylglycerol Biosynthesis TG(20:4(8Z,11Z,14Z,17Z)/22:5(7Z,10Z,13Z,16Z,19Z)/22:5(7Z,10Z,13Z,16Z,19Z)) (SMP26005); De Novo Triacylglycerol Biosynthesis TG(20:4(8Z,11Z,14Z,17Z)/22:5(7Z,10Z,13Z,16Z,19Z)/22:6(4Z,7Z,10Z,13Z,16Z,19Z)) (SMP26006); De Novo Triacylglycerol Biosynthesis TG(20:4(8Z,11Z,14Z,17Z)/22:6(4Z,7Z,10Z,13Z,16Z,19Z)/20:4(8Z,11Z,14Z,17Z)) (SMP26007); De Novo Triacylglycerol Biosynthesis TG(20:4(8Z,11Z,14Z,17Z)/22:6(4Z,7Z,10Z,13Z,16Z,19Z)/20:5(5Z,8Z,11Z,14Z,17Z)) (SMP26008); De Novo Triacylglycerol Biosynthesis TG(20:4(8Z,11Z,14Z,17Z)/22:6(4Z,7Z,10Z,13Z,16Z,19Z)/22:5(7Z,10Z,13Z,16Z,19Z)) (SMP26009); De Novo Triacylglycerol Biosynthesis TG(20:4(8Z,11Z,14Z,17Z)/22:6(4Z,7Z,10Z,13Z,16Z,19Z)/22:6(4Z,7Z,10Z,13Z,16Z,19Z)) (SMP26010); De Novo Triacylglycerol Biosynthesis TG(20:4(8Z,11Z,14Z,17Z)/24:0/20:4(8Z,11Z,14Z,17Z)) (SMP25927); De Novo Triacylglycerol Biosynthesis TG(20:4(8Z,11Z,14Z,17Z)/24:0/20:5(5Z,8Z,11Z,14Z,17Z)) (SMP25928); De Novo Triacylglycerol Biosynthesis TG(20:4(8Z,11Z,14Z,17Z)/24:0/22:5(7Z,10Z,13Z,16Z,19Z)) (SMP25929); De Novo Triacylglycerol Biosynthesis TG(20:4(8Z,11Z,14Z,17Z)/24:0/22:6(4Z,7Z,10Z,13Z,16Z,19Z)) (SMP25930); De Novo Triacylglycerol Biosynthesis TG(20:4(8Z,11Z,14Z,17Z)/24:1(15Z)/20:4(8Z,11Z,14Z,17Z)) (SMP25959); De Novo Triacylglycerol Biosynthesis TG(20:4(8Z,11Z,14Z,17Z)/24:1(15Z)/20:5(5Z,8Z,11Z,14Z,17Z)) (SMP25960); De Novo Triacylglycerol Biosynthesis TG(20:4(8Z,11Z,14Z,17Z)/24:1(15Z)/22:5(7Z,10Z,13Z,16Z,19Z)) (SMP25961); De Novo Triacylglycerol Biosynthesis TG(20:4(8Z,11Z,14Z,17Z)/24:1(15Z)/22:6(4Z,7Z,10Z,13Z,16Z,19Z)) (SMP25962); De Novo Triacylglycerol Biosynthesis TG(20:5(5Z,8Z,11Z,14Z,17Z)/14:0/20:5(5Z,8Z,11Z,14Z,17Z)) (SMP26011); De Novo Triacylglycerol Biosynthesis TG(20:5(5Z,8Z,11Z,14Z,17Z)/14:0/22:5(7Z,10Z,13Z,16Z,19Z)) (SMP26012); De Novo Triacylglycerol Biosynthesis TG(20:5(5Z,8Z,11Z,14Z,17Z)/14:0/22:6(4Z,7Z,10Z,13Z,16Z,19Z)) (SMP26013); De Novo Triacylglycerol Biosynthesis TG(20:5(5Z,8Z,11Z,14Z,17Z)/14:1(9Z)/20:5(5Z,8Z,11Z,14Z,17Z)) (SMP26032); De Novo Triacylglycerol Biosynthesis TG(20:5(5Z,8Z,11Z,14Z,17Z)/14:1(9Z)/22:5(7Z,10Z,13Z,16Z,19Z)) (SMP26033); De Novo Triacylglycerol Biosynthesis TG(20:5(5Z,8Z,11Z,14Z,17Z)/14:1(9Z)/22:6(4Z,7Z,10Z,13Z,16Z,19Z)) (SMP26034); De Novo Triacylglycerol Biosynthesis TG(20:5(5Z,8Z,11Z,14Z,17Z)/15:0/20:5(5Z,8Z,11Z,14Z,17Z)) (SMP26014); De Novo Triacylglycerol Biosynthesis TG(20:5(5Z,8Z,11Z,14Z,17Z)/15:0/22:5(7Z,10Z,13Z,16Z,19Z)) (SMP26015); De Novo Triacylglycerol Biosynthesis TG(20:5(5Z,8Z,11Z,14Z,17Z)/15:0/22:6(4Z,7Z,10Z,13Z,16Z,19Z)) (SMP26016); De Novo Triacylglycerol Biosynthesis TG(20:5(5Z,8Z,11Z,14Z,17Z)/16:0/20:5(5Z,8Z,11Z,14Z,17Z)) (SMP26017); De Novo Triacylglycerol Biosynthesis TG(20:5(5Z,8Z,11Z,14Z,17Z)/16:0/22:5(7Z,10Z,13Z,16Z,19Z)) (SMP26018); De Novo Triacylglycerol Biosynthesis TG(20:5(5Z,8Z,11Z,14Z,17Z)/16:0/22:6(4Z,7Z,10Z,13Z,16Z,19Z)) (SMP26019); De Novo Triacylglycerol Biosynthesis TG(20:5(5Z,8Z,11Z,14Z,17Z)/16:1(9Z)/20:5(5Z,8Z,11Z,14Z,17Z)) (SMP26035); De Novo Triacylglycerol Biosynthesis TG(20:5(5Z,8Z,11Z,14Z,17Z)/16:1(9Z)/22:5(7Z,10Z,13Z,16Z,19Z)) (SMP26036); De Novo Triacylglycerol Biosynthesis TG(20:5(5Z,8Z,11Z,14Z,17Z)/16:1(9Z)/22:6(4Z,7Z,10Z,13Z,16Z,19Z)) (SMP26037); De Novo Triacylglycerol Biosynthesis TG(20:5(5Z,8Z,11Z,14Z,17Z)/18:0/20:5(5Z,8Z,11Z,14Z,17Z)) (SMP26020); De Novo Triacylglycerol Biosynthesis TG(20:5(5Z,8Z,11Z,14Z,17Z)/18:0/22:5(7Z,10Z,13Z,16Z,19Z)) (SMP26021); De Novo Triacylglycerol Biosynthesis TG(20:5(5Z,8Z,11Z,14Z,17Z)/18:0/22:6(4Z,7Z,10Z,13Z,16Z,19Z)) (SMP26022); De Novo Triacylglycerol Biosynthesis TG(20:5(5Z,8Z,11Z,14Z,17Z)/18:1(11Z)/20:5(5Z,8Z,11Z,14Z,17Z)) (SMP26038); De Novo Triacylglycerol Biosynthesis TG(20:5(5Z,8Z,11Z,14Z,17Z)/18:1(11Z)/22:5(7Z,10Z,13Z,16Z,19Z)) (SMP26039); De Novo Triacylglycerol Biosynthesis TG(20:5(5Z,8Z,11Z,14Z,17Z)/18:1(11Z)/22:6(4Z,7Z,10Z,13Z,16Z,19Z)) (SMP26040); De Novo Triacylglycerol Biosynthesis TG(20:5(5Z,8Z,11Z,14Z,17Z)/18:1(9Z)/20:5(5Z,8Z,11Z,14Z,17Z)) (SMP16146); De Novo Triacylglycerol Biosynthesis TG(20:5(5Z,8Z,11Z,14Z,17Z)/18:1(9Z)/22:5(7Z,10Z,13Z,16Z,19Z)) (SMP16147); De Novo Triacylglycerol Biosynthesis TG(20:5(5Z,8Z,11Z,14Z,17Z)/18:1(9Z)/22:6(4Z,7Z,10Z,13Z,16Z,19Z)) (SMP16148); De Novo Triacylglycerol Biosynthesis TG(20:5(5Z,8Z,11Z,14Z,17Z)/18:2(9Z,12Z)/20:5(5Z,8Z,11Z,14Z,17Z)) (SMP16149); De Novo Triacylglycerol Biosynthesis TG(20:5(5Z,8Z,11Z,14Z,17Z)/18:2(9Z,12Z)/22:5(7Z,10Z,13Z,16Z,19Z)) (SMP16150); De Novo Triacylglycerol Biosynthesis TG(20:5(5Z,8Z,11Z,14Z,17Z)/18:2(9Z,12Z)/22:6(4Z,7Z,10Z,13Z,16Z,19Z)) (SMP16151); De Novo Triacylglycerol Biosynthesis TG(20:5(5Z,8Z,11Z,14Z,17Z)/18:3(6Z,9Z,12Z)/20:5(5Z,8Z,11Z,14Z,17Z)) (SMP26053); De Novo Triacylglycerol Biosynthesis TG(20:5(5Z,8Z,11Z,14Z,17Z)/18:3(6Z,9Z,12Z)/22:5(7Z,10Z,13Z,16Z,19Z)) (SMP26054); De Novo Triacylglycerol Biosynthesis TG(20:5(5Z,8Z,11Z,14Z,17Z)/18:3(6Z,9Z,12Z)/22:6(4Z,7Z,10Z,13Z,16Z,19Z)) (SMP26055); De Novo Triacylglycerol Biosynthesis TG(20:5(5Z,8Z,11Z,14Z,17Z)/18:3(9Z,12Z,15Z)/20:5(5Z,8Z,11Z,14Z,17Z)) (SMP16152); De Novo Triacylglycerol Biosynthesis TG(20:5(5Z,8Z,11Z,14Z,17Z)/18:3(9Z,12Z,15Z)/22:5(7Z,10Z,13Z,16Z,19Z)) (SMP16153); De Novo Triacylglycerol Biosynthesis TG(20:5(5Z,8Z,11Z,14Z,17Z)/18:3(9Z,12Z,15Z)/22:6(4Z,7Z,10Z,13Z,16Z,19Z)) (SMP16154); De Novo Triacylglycerol Biosynthesis TG(20:5(5Z,8Z,11Z,14Z,17Z)/18:4(6Z,9Z,12Z,15Z)/20:5(5Z,8Z,11Z,14Z,17Z)) (SMP26068); De Novo Triacylglycerol Biosynthesis TG(20:5(5Z,8Z,11Z,14Z,17Z)/18:4(6Z,9Z,12Z,15Z)/22:5(7Z,10Z,13Z,16Z,19Z)) (SMP26069); De Novo Triacylglycerol Biosynthesis TG(20:5(5Z,8Z,11Z,14Z,17Z)/18:4(6Z,9Z,12Z,15Z)/22:6(4Z,7Z,10Z,13Z,16Z,19Z)) (SMP26070); De Novo Triacylglycerol Biosynthesis TG(20:5(5Z,8Z,11Z,14Z,17Z)/20:0/20:5(5Z,8Z,11Z,14Z,17Z)) (SMP26023); De Novo Triacylglycerol Biosynthesis TG(20:5(5Z,8Z,11Z,14Z,17Z)/20:0/22:5(7Z,10Z,13Z,16Z,19Z)) (SMP26024); De Novo Triacylglycerol Biosynthesis TG(20:5(5Z,8Z,11Z,14Z,17Z)/20:0/22:6(4Z,7Z,10Z,13Z,16Z,19Z)) (SMP26025); De Novo Triacylglycerol Biosynthesis TG(20:5(5Z,8Z,11Z,14Z,17Z)/20:1(11Z)/20:5(5Z,8Z,11Z,14Z,17Z)) (SMP26041); De Novo Triacylglycerol Biosynthesis TG(20:5(5Z,8Z,11Z,14Z,17Z)/20:1(11Z)/22:5(7Z,10Z,13Z,16Z,19Z)) (SMP26042); De Novo Triacylglycerol Biosynthesis TG(20:5(5Z,8Z,11Z,14Z,17Z)/20:1(11Z)/22:6(4Z,7Z,10Z,13Z,16Z,19Z)) (SMP26043); De Novo Triacylglycerol Biosynthesis TG(20:5(5Z,8Z,11Z,14Z,17Z)/20:2(11Z,14Z)/20:5(5Z,8Z,11Z,14Z,17Z)) (SMP35291)

Protein: Glycerol-3-phosphate acyltransferase 1, mitochondrial (gene GPAM, UniProt Q9HCL2, HMDBP00838, locus 10q25.2); also called GPAT-1 (part 124 of 163)